Prokaryote_Universal (emmamglass/reconstructor): squid bioluminescence
Organism: an organism or community that the file does not name
3 reactions.
The model file names no subsystems; reactions are grouped by the subsystem or pathway that their identifiers have in BiGG, VMH, KEGG or MetaCyc, so a group may be only a fragment of its pathway.

1. rxn45913_c
   ATP + Watasenia luciferin => PPi + H+ + adenylylcoelenterazine disulfonate  (cytosol)

2. rxn44729_c
   H2O + O2 + adenylylcoelenterazine disulfonate => AMP + H+ + coelenterazine disulfonate dioxetanone  (cytosol)

3. rxn42388_c
   coelenterazine disulfonate dioxetanone => CO2 + Oxidized Watasenia luciferin  (cytosol)